Chorismate Biosynthesis (SMP0399653)

Organism: Yersinia bercovieri ATCC 43970
Category: Metabolite Pathway / Metabolic
Propagated by homology from SMP0000836

Description
Chorismate is an intermediate in tyrosine, phenylalanine and tryptophan synthesis and a precursor for folic acid, ubiquinone, enterochelin and menaquinone. Three enzymes catalyze the first step in chorismate biosynthesis. Synthesis may be reduced by feedback inhibition of tyrosine, phenylalanine and tryptophan to the enzymes. The biosynthesis of chorismate starts with D-Erythrose-4-phosphate getting transformed into 3-deoxy-D-arabino-heptulosonate-7-phosphate through a phospho-2-dehydro-3-deoxyheptonate aldolase. This is followed by a 3-dehydroquinate synthase converting the 3-deoxy-D-arabino-heptulosonate-7-phosphate into a 3-dehydroquinate which in turn is conveted to 3-dehydroshikimate through a 3-dehydroquinate dehydratase. At this point 3-dehydroshikimate can be turned into Shikimic acid through 2 different reactions involving Quinate/shikimate dehydrogenase and shikimate dehydrogenase 2. Shikimic acid is phosphorylated by Shikimate kinase 2 into shikimate 3-phosphate. Shikimate 3- phophate and a phosphoenolpyruvic acid are then joined through a 3-phosphoshikimate 1-carboxyvinyltransferase to produce a 5-enoylpyruvyl-shikimate 3-phosphate while releasing a phosphate. This in turn produces our final product Chorismate through a chorismate synthase.